protein (wtscott31/megasphaera-mjr8396c-gem): 5-aminoimidazole ribonucleotide biosynthesis I
Organism: an organism or community that the file does not name
4 reactions and 3 genes.

reaction | equation | compartment | EC | gene rule | PMID
rxn00790_c0: 5-phosphoribosylamine:diphosphate phospho-alpha-D-ribosyltransferase (glutamate-amidating) | H2O + L-Glutamine + PRPP → PPi + H+ + L-Glutamate + 5-Phosphoribosylamine | cytosol | 2.4.2.14 | WP_003808581.1 | -
rxn02895_c0: 5-Phospho-D-ribosylamine:glycine ligase (ADP-forming) | ATP + Glycine + 5-Phosphoribosylamine → Phosphate + H+ + ADP + GAR | cytosol | 6.3.4.13 | WP_038444267.1 | -
rxn03084_c0: 5'-Phosphoribosylformylglycinamide:L-glutamine amido-ligase (ADP-forming) | H2O + ATP + L-Glutamine + N-Formyl-GAR → Phosphate + H+ + ADP + L-Glutamate + 5'-Phosphoribosylformylglycinamidine | cytosol | 6.3.5.3 | - | -
rxn02937_c0: 2-(Formamido)-N1-(5-phosphoribosyl)acetamidine cyclo-ligase (ADP-forming) | ATP + 5'-Phosphoribosylformylglycinamidine → Phosphate + H+ + ADP + AIR | cytosol | 6.3.3.1 | WP_038444269.1 | -

Genes: WP_003808581.1, WP_038444267.1, WP_038444269.1